Cholesterol metabolism in Prevotella timonensis CRIS 5C B1
Subsystem of AGORA2 Prevotella timonensis CRIS 5C B1, a genome-scale metabolic model of Prevotella timonensis CRIS 5C B1, version 2.01. It holds 4 reactions and 3 genes.
Reactions are grouped by the subsystem they have in other AGORA2 strains.

1. Dimethylallyltranstransferase, EC 2.5.1.1
   Dimethylallyl diphosphate + Isopentenyl diphosphate -> Geranyl diphosphate + Diphosphate  (cytoplasm)
   Genes: (g.2933.peg.464 or g.2933.peg.1637) and (g.2933.peg.464 or g.2933.peg.1637) and (g.2933.peg.464 or g.2933.peg.1637)
   Rhea 22411; KEGG R01658; MetaNetX MNXR97512

2. Geranyltranstransferase, EC 2.5.1.10
   Geranyl diphosphate + Isopentenyl diphosphate -> Farnesyl diphosphate + Diphosphate  (cytoplasm)
   Genes: ((g.2933.peg.1637 or g.2933.peg.464) and (g.2933.peg.464 or g.2933.peg.1637) and (g.2933.peg.464 or g.2933.peg.1637)) or g.2933.peg.464 or g.2933.peg.1637
   Rhea 19364; KEGG R02003; MetaNetX MNXR99634

3. Farnesyltranstransferase, EC 2.5.1.29
   Farnesyl diphosphate + Isopentenyl diphosphate -> 2-trans,6-trans,10-trans-geranylgeranyl diphosphate(3-) + Diphosphate  (cytoplasm)
   Genes: g.2933.peg.1637 or g.2933.peg.464
   MetaNetX MNXR55435

4. Farnesyltranstransferase (Trans, Trans, Cis-Geranylgeranyl Diphosphate-Generating), EC 2.5.1.-
   Farnesyl diphosphate + Isopentenyl diphosphate -> Diphosphate + trans,trans,cis-Geranylgeranyl diphosphate  (cytoplasm)
   Genes: g.2933.peg.527
   MetaNetX MNXR99666